One subsystem of AGORA 1.03 Enterococcus faecalis TX1322, a genome-scale metabolic model of Enterococcus faecalis TX1322: 142 reactions and 23 genes.

1. 14-methyl-hexa-decanoyl-ACP[acyl-carrier-protein] transferase
   14-methyl-hexa-decanoyl-ACP + CoA <-> acyl carrier protein + fa12coa,Anteiso-C17:0 CoA Anteisoheptadecanoyl-CoA  (cytosol)
   Genes: 525278.3.peg.9

2. 2-methylbutanoyl-CoA[acyl-carrier-protein] transferase
   2-methylbutanoyl-CoA(4-) + acyl carrier protein <-> 2-methylbutanoyl-ACP,2-methylbutyryl-ACP + CoA  (cytosol)
   Genes: 525278.3.peg.9

3. 12-methyl-tetra-decanoyl-ACP[acyl-carrier-protein] transferase
   12-methyl-tetra-decanoyl-ACP + CoA <-> acyl carrier protein + fa4coa,Anteiso-C15:0 CoA Anteisopentadecanoyl-CoA  (cytosol)
   Genes: 525278.3.peg.9

4. 2-methylpropionyl-CoA[acyl-carrier-protein] transferase
   acyl carrier protein + isobutyryl-CoA(4-) <-> 2-methylpropionyl-ACP,isobutyryl-ACP + CoA  (cytosol)
   Genes: 525278.3.peg.9

5. 14-methyl-pentadecanoyl-ACP[acyl-carrier-protein] transferase
   14-methyl-pentadecanoyl-ACP + CoA <-> acyl carrier protein + fa6coa,Iso-C16:0 CoA Isohexadecanoyl-CoA  (cytosol)
   Genes: 525278.3.peg.9

6. 15-methyl-hexa-decanoyl-ACP[acyl-carrier-protein] transferase
   15-methyl-hexa-decanoyl-ACP + CoA <-> acyl carrier protein + fa11coa, Iso-C17:0 CoA Isoheptadecanoyl-CoA  (cytosol)
   Genes: 525278.3.peg.9

7. 13-methyl-tetra-decanoyl-ACP[acyl-carrier-protein] transferase
   13-methyl-tetra-decanoyl-ACP + CoA <-> acyl carrier protein + fa3coa,Iso-C15:0 CoA Isopentadecanoyl-CoA  (cytosol)
   Genes: 525278.3.peg.9

8. 12-methyl-tridecanoyl-ACP[acyl-carrier-protein] transferase
   12-methyl-tridecanoyl-ACP + CoA <-> acyl carrier protein + fa1coa,Iso-C14:0 CoA Isotetradecanoyl-CoA  (cytosol)
   Genes: 525278.3.peg.9

9. 3-methylbutanoyl-CoA[acyl-carrier-protein] transferase
   acyl carrier protein + Isovaleryl-CoA <-> 3-methylbutanoyl-ACP,isovaleryl-ACP + CoA  (cytosol)
   Genes: 525278.3.peg.9

10. hexadecanoyl-ACP[acyl-carrier-protein] transferase
   CoA + Palmitoyl-ACP (n-C16:0ACP) <-> acyl carrier protein + Palmitoyl-CoA (n-C16:0CoA)  (cytosol)
   Genes: 525278.3.peg.9

11. stearyl-ACP[acyl-carrier-protein] transferase
   CoA + Octadecanoyl-ACP (n-C18:0ACP) <-> acyl carrier protein + Stearoyl-CoA (n-C18:0CoA)  (cytosol)
   Genes: 525278.3.peg.9

12. tetradecanoyl-ACP[acyl-carrier-protein] transferase
   CoA + Myristoyl-ACP (n-C14:0ACP) <-> acyl carrier protein + Tetradecanoyl-CoA (n-C14:0CoA)  (cytosol)
   Genes: 525278.3.peg.9

13. myristoyl-1-acylglycerol-3-phosphate O-acyltransferase
   1-tetradecanoyl-sn-glycerol 3-phosphate + Tetradecanoyl-CoA (n-C14:0CoA) -> CoA + 1,2-ditetradecanoyl-sn-glycerol 3-phosphate  (cytosol)
   Genes: 525278.3.peg.1043

14. CDP-diacylglycerol synthetase (n-C14:0), EC 2.7.7.41
   CTP + H+ + 1,2-ditetradecanoyl-sn-glycerol 3-phosphate -> CDP-1,2-ditetradecanoylglycerol + Diphosphate  (cytosol)
   Genes: 525278.3.peg.1207

15. Phosphatidylglycerol synthase (n-C14:0)
   CDP-1,2-ditetradecanoylglycerol + Glycerol 3-phosphate -> CMP + H+ + Phosphatidylglycerophosphate (ditetradecanoyl, n-C14:0)  (cytosol)
   Genes: 525278.3.peg.2119

16. stearoyl-1-acylglycerol-3-phosphate O-acyltransferase
   1-octadecanoyl-sn-glycerol 3-phosphate + Stearoyl-CoA (n-C18:0CoA) -> CoA + 1,2-dioctadecanoyl-sn-glycerol 3-phosphate  (cytosol)
   Genes: 525278.3.peg.1043

17. CDP-diacylglycerol synthetase (n-C18:0), EC 2.7.7.41
   CTP + H+ + 1,2-dioctadecanoyl-sn-glycerol 3-phosphate -> CDP-1,2-dioctadecanoylglycerol + Diphosphate  (cytosol)
   Genes: 525278.3.peg.1207

18. Phosphatidylglycerol synthase (n-C18:0), EC 2.7.8.5
   CDP-1,2-dioctadecanoylglycerol + Glycerol 3-phosphate -> CMP + H+ + Phosphatidylglycerophosphate (dioctadecanoyl, n-C18:0)  (cytosol)
   Genes: 525278.3.peg.2119

19. palmitoyl-1-acylglycerol-3-phosphate O-acyltransferase
   1-hexadecanoyl-sn-glycerol 3-phosphate + Palmitoyl-CoA (n-C16:0CoA) -> CoA + 1,2-dihexadecanoyl-sn-glycerol 3-phosphate  (cytosol)
   Genes: 525278.3.peg.1043

20. CDP-diacylglycerol synthetase (n-C16:0), EC 2.7.7.41
   CTP + H+ + 1,2-dihexadecanoyl-sn-glycerol 3-phosphate -> CDP-1,2-dihexadecanoylglycerol + Diphosphate  (cytosol)
   Genes: 525278.3.peg.1207

21. Phosphatidylglycerol synthase (n-C16:0), EC 2.7.8.5
   CDP-1,2-dihexadecanoylglycerol + Glycerol 3-phosphate -> CMP + H+ + Phosphatidylglycerophosphate (dihexadecanoyl, n-C16:0)  (cytosol)
   Genes: 525278.3.peg.2119

22. isotetradecanoyl-1-acylglycerol-3-phosphate O-acyltransferase
   1-isotetradecanoyl-sn-glycerol 3-phosphate (12-methyl-tridecanoyl, iso-C14) + fa1coa,Iso-C14:0 CoA Isotetradecanoyl-CoA -> CoA + H+ + 1,2-diisotetradecanoyl-sn-glycerol 3-phosphate (12-methyl-tridecanoyl, iso-C14)  (cytosol)
   Genes: 525278.3.peg.1043

23. isotetradecanoyl-phosphatidate cytidylyltransferase
   CTP + H+ + 1,2-diisotetradecanoyl-sn-glycerol 3-phosphate (12-methyl-tridecanoyl, iso-C14) -> CDP-1,2-diisotetradecanoylglycerol (12-methyl-tridecanoyl, iso-C14) + Diphosphate  (cytosol)
   Genes: 525278.3.peg.1207

24. isotetradecanoyl-CDPdiacylglycerolsn-glycerol-3-phosphate 3-phosphatidyltransferase
   CDP-1,2-diisotetradecanoylglycerol (12-methyl-tridecanoyl, iso-C14) + Glycerol 3-phosphate -> CMP + H+ + Phosphatidylglycerophosphate (12-methyltridecanoyl, iso-C14)  (cytosol)
   Genes: 525278.3.peg.2119

25. isotetradecanoyl-glycerol-3-phosphate O-acyltransferase
   Glycerol 3-phosphate + H+ + fa1coa,Iso-C14:0 CoA Isotetradecanoyl-CoA -> 1-isotetradecanoyl-sn-glycerol 3-phosphate (12-methyl-tridecanoyl, iso-C14) + CoA  (cytosol)
   Genes: 525278.3.peg.2155 and 525278.3.peg.463

26. isopentadecanoyl-1-acylglycerol-3-phosphate O-acyltransferase
   1-isopentadecanoyl-sn-glycerol 3-phosphate (13-methyl-tetradecanoyl, iso-C15) + fa3coa,Iso-C15:0 CoA Isopentadecanoyl-CoA -> CoA + H+ + 1,2-diisopentadecanoyl-sn-glycerol 3-phosphate (13-methyl-tetradecanoyl, iso-C15)  (cytosol)
   Genes: 525278.3.peg.1043

27. isopentadecanoyl-phosphatidate cytidylyltransferase
   CTP + H+ + 1,2-diisopentadecanoyl-sn-glycerol 3-phosphate (13-methyl-tetradecanoyl, iso-C15) -> CDP-1,2-diisopentadecanoylglycerol (13-methyl-tetradecanoyl, iso-C15) + Diphosphate  (cytosol)
   Genes: 525278.3.peg.1207

28. isopentadecanoyl-CDPdiacylglycerolsn-glycerol-3-phosphate 3-phosphatidyltransferase
   CDP-1,2-diisopentadecanoylglycerol (13-methyl-tetradecanoyl, iso-C15) + Glycerol 3-phosphate -> CMP + H+ + Phosphatidylglycerophosphate (13-methyltetradecanoyl, iso-C15)  (cytosol)
   Genes: 525278.3.peg.2119

29. isopentadecanoyl-glycerol-3-phosphate O-acyltransferase
   Glycerol 3-phosphate + H+ + fa3coa,Iso-C15:0 CoA Isopentadecanoyl-CoA -> 1-isopentadecanoyl-sn-glycerol 3-phosphate (13-methyl-tetradecanoyl, iso-C15) + CoA  (cytosol)
   Genes: 525278.3.peg.2155 and 525278.3.peg.463

30. isoheptadecanoyl-1-acylglycerol-3-phosphate O-acyltransferase
   1-isoheptadecanoyl-sn-glycerol 3-phosphate (15-methyl-hexadecanoyl, iso-C17) + fa11coa, Iso-C17:0 CoA Isoheptadecanoyl-CoA -> CoA + 1,2-diisoheptadecanoyl-sn-glycerol 3-phosphate (15-methyl-hexadecanoyl, iso-C17)  (cytosol)
   Genes: 525278.3.peg.1043

31. isoheptadecanoyl-phosphatidate cytidylyltransferase
   CTP + H+ + 1,2-diisoheptadecanoyl-sn-glycerol 3-phosphate (15-methyl-hexadecanoyl, iso-C17) -> CDP-1,2-diisoheptadecanoylglycerol (15-methyl-hexadecanoyl, iso-C17) + Diphosphate  (cytosol)
   Genes: 525278.3.peg.1207

32. isoheptadecanoyl-CDPdiacylglycerolsn-glycerol-3-phosphate 3-phosphatidyltransferase
   CDP-1,2-diisoheptadecanoylglycerol (15-methyl-hexadecanoyl, iso-C17) + Glycerol 3-phosphate -> CMP + H+ + Phosphatidylglycerophosphate (15-methyl-hexadecanoyl, iso-C17)  (cytosol)
   Genes: 525278.3.peg.2119

33. isoheptadecanoyl-glycerol-3-phosphate O-acyltransferase
   Glycerol 3-phosphate + fa11coa, Iso-C17:0 CoA Isoheptadecanoyl-CoA -> 1-isoheptadecanoyl-sn-glycerol 3-phosphate (15-methyl-hexadecanoyl, iso-C17) + CoA  (cytosol)
   Genes: 525278.3.peg.2155 and 525278.3.peg.463

34. isohexadecanoyl-1-acylglycerol-3-phosphate O-acyltransferase
   1-isohexadecanoyl-sn-glycerol 3-phosphate (14-methyl-pentadecanoyl, iso-C16) + fa6coa,Iso-C16:0 CoA Isohexadecanoyl-CoA -> CoA + H+ + 1,2-diisohexadecanoyl-sn-glycerol 3-phosphate (14-methyl-pentadecanoyl, iso-C16)  (cytosol)
   Genes: 525278.3.peg.1043

35. isohexadecanoyl-phosphatidate cytidylyltransferase
   CTP + H+ + 1,2-diisohexadecanoyl-sn-glycerol 3-phosphate (14-methyl-pentadecanoyl, iso-C16) -> CDP-1,2-diisohexadecanoylglycerol (14-methyl-pentadecanoyl, iso-C16) + Diphosphate  (cytosol)
   Genes: 525278.3.peg.1207

36. isohexadecanoyl-CDPdiacylglycerolsn-glycerol-3-phosphate 3-phosphatidyltransferase
   CDP-1,2-diisohexadecanoylglycerol (14-methyl-pentadecanoyl, iso-C16) + Glycerol 3-phosphate -> CMP + H+ + Phosphatidylglycerophosphate (14-methylpentadecanoyl, iso-C16)  (cytosol)
   Genes: 525278.3.peg.2119

37. isohexadecanoyl-glycerol-3-phosphate O-acyltransferase
   Glycerol 3-phosphate + H+ + fa6coa,Iso-C16:0 CoA Isohexadecanoyl-CoA -> 1-isohexadecanoyl-sn-glycerol 3-phosphate (14-methyl-pentadecanoyl, iso-C16) + CoA  (cytosol)
   Genes: 525278.3.peg.2155 and 525278.3.peg.463

38. anteisopentadecanoyl-1-acylglycerol-3-phosphate O-acyltransferase
   1-anteisopentadecanoyl-sn-glycerol 3-phosphate (12-methyl-tetradecanoyl, anteiso-C15) + fa4coa,Anteiso-C15:0 CoA Anteisopentadecanoyl-CoA -> CoA + H+ + 1,2-dianteisopentadecanoyl-sn-glycerol 3-phosphate (12-methyl-tetradecanoyl, anteiso-C15)  (cytosol)
   Genes: 525278.3.peg.1043

39. anteisopentadecanoyl-phosphatidate cytidylyltransferase
   CTP + H+ + 1,2-dianteisopentadecanoyl-sn-glycerol 3-phosphate (12-methyl-tetradecanoyl, anteiso-C15) -> CDP-1,2-dianteisopentadecanoylglycerol (12-methyl-tetradecanoyl, anteiso-C15) + Diphosphate  (cytosol)
   Genes: 525278.3.peg.1207

40. anteisopentadecanoyl-CDPdiacylglycerolsn-glycerol-3-phosphate 3-phosphatidyltransferase
   CDP-1,2-dianteisopentadecanoylglycerol (12-methyl-tetradecanoyl, anteiso-C15) + Glycerol 3-phosphate -> CMP + H+ + Phosphatidylglycerophosphate (12-methyl-tetradecanoyl, anteiso-C15)  (cytosol)
   Genes: 525278.3.peg.2119

41. anteisopentadecanoyl-glycerol-3-phosphate O-acyltransferase
   fa4coa,Anteiso-C15:0 CoA Anteisopentadecanoyl-CoA + Glycerol 3-phosphate + H+ -> 1-anteisopentadecanoyl-sn-glycerol 3-phosphate (12-methyl-tetradecanoyl, anteiso-C15) + CoA  (cytosol)
   Genes: 525278.3.peg.2155 and 525278.3.peg.463

42. anteisoheptadecanoyl-1-acylglycerol-3-phosphate O-acyltransferase
   1-anteisoheptadecanoyl-sn-glycerol 3-phosphate (14-methyl-hexadecanoyl, anteiso-C17) + fa12coa,Anteiso-C17:0 CoA Anteisoheptadecanoyl-CoA -> CoA + 1,2-dianteisoheptadecanoyl-sn-glycerol 3-phosphate (14-methyl-hexadecanoyl, anteiso-C17)  (cytosol)
   Genes: 525278.3.peg.1043

43. anteisoheptadecanoyl-phosphatidate cytidylyltransferase
   CTP + H+ + 1,2-dianteisoheptadecanoyl-sn-glycerol 3-phosphate (14-methyl-hexadecanoyl, anteiso-C17) -> CDP-1,2-dianteisoheptadecanoylglycerol (14-methyl-hexadecanoyl, anteiso-C17) + Diphosphate  (cytosol)
   Genes: 525278.3.peg.1207

44. anteisoheptadecanoyl-CDPdiacylglycerolsn-glycerol-3-phosphate 3-phosphatidyltransferase
   CDP-1,2-dianteisoheptadecanoylglycerol (14-methyl-hexadecanoyl, anteiso-C17) + Glycerol 3-phosphate -> CMP + H+ + Phosphatidylglycerophosphate (14-methyl-hexadecanoyl, anteiso-C17)  (cytosol)
   Genes: 525278.3.peg.2119

45. anteisoheptadecanoyl-glycerol-3-phosphate O-acyltransferase
   fa12coa,Anteiso-C17:0 CoA Anteisoheptadecanoyl-CoA + Glycerol 3-phosphate -> 1-anteisoheptadecanoyl-sn-glycerol 3-phosphate (14-methyl-hexadecanoyl, anteiso-C17) + CoA  (cytosol)
   Genes: 525278.3.peg.2155 and 525278.3.peg.463

46. apolipoprotein N acyl transferase
   Acetyl-CoA + H2O + 2,3,4,5-Tetrahydrodipicolinate <-> N Acetyl L 2 amino 6 oxopimelate + CoA  (cytosol)
   Genes: 525278.3.peg.925

47. myristoyl-cardiolipin synthase
   2 Phosphatidylglycerol (ditetradecanoyl, n-C14:0) <-> cardiolipin (tetratetradecanoyl, n-C14:0) + Glycerol  (cytosol)
   Genes: 525278.3.peg.1472 or 525278.3.peg.494

48. palmitoyl-cardiolipin synthase
   2 Phosphatidylglycerol (dihexadecanoyl, n-C16:0) <-> cardiolipin (tetrahexadecanoyl, n-C16:0) + Glycerol  (cytosol)
   Genes: 525278.3.peg.1472 or 525278.3.peg.494

49. stearoyl-cardiolipin synthase
   2 Phosphatidylglycerol (dioctadecanoyl, n-C18:0) <-> cardiolipin (tetraoctadecanoyl, n-C18:0) + Glycerol  (cytosol)
   Genes: 525278.3.peg.1472 or 525278.3.peg.494

50. anteisopentadecanoyl-cardiolipin synthase
   2 Phosphatidylglycerol (12-methyl-tetradecanoyl, anteiso-C15) <-> cardiolipin (12-methyl-tetradecanoyl, anteiso-C15) + Glycerol  (cytosol)
   Genes: 525278.3.peg.1472 or 525278.3.peg.494

51. anteisoheptadecanoyl-cardiolipin synthase
   2 Phosphatidylglycerol (14-methyl-hexadecanoyl, anteiso-C17) <-> cardiolipin (14-methyl-hexadecanoyl, anteiso-C17) + Glycerol  (cytosol)
   Genes: 525278.3.peg.1472 or 525278.3.peg.494

52. isotetradecanoyl-cardiolipin synthase
   2 Phosphatidylglycerol (12-methyltridecanoyl, iso-C14) <-> cardiolipin (12-methyl-tridecanoyl, iso-C14) + Glycerol  (cytosol)
   Genes: 525278.3.peg.1472 or 525278.3.peg.494

53. isopentadecanoyl-cardiolipin synthase
   2 Phosphatidylglycerol (13-methyltetradecanoyl, iso-C15) <-> cardiolipin (13-methyl-tetradecanoyl, iso-C15) + Glycerol  (cytosol)
   Genes: 525278.3.peg.1472 or 525278.3.peg.494

54. isohexadecanoyl-cardiolipin synthase
   2 Phosphatidylglycerol (14-methylpentadecanoyl, iso-C16) <-> cardiolipin (14-methyl-pentadecanoyl, iso-C16) + Glycerol  (cytosol)
   Genes: 525278.3.peg.1472 or 525278.3.peg.494

55. isoheptadecanoyl-cardiolipin synthase
   2 Phosphatidylglycerol (15-methyl-hexadecanoyl, iso-C17) <-> cardiolipin (15-methyl-hexadecanoyl, iso-C17) + Glycerol  (cytosol)
   Genes: 525278.3.peg.1472 or 525278.3.peg.494

56. Glycerol dehydrogenase, EC 1.1.1.6
   Glycerol + NAD+ -> glycerone + H+ + NADH  (cytosol)
   Genes: 525278.3.peg.1741 or 525278.3.peg.2124 or 525278.3.peg.671

57. Glycerol Kinase, EC 2.7.1.30
   ATP + Glycerol -> ADP + Glycerol 3-phosphate + H+  (cytosol)
   Genes: 525278.3.peg.202

58. glycerol-3-phosphate acyltransferase (C12:0), EC 2.3.1.15
   Dodecanoyl-ACP (n-C12:0ACP) + Glycerol 3-phosphate -> 1-acyl-sn-glycerol 3-phosphate(2-) + acyl carrier protein  (cytosol)
   Genes: 525278.3.peg.2155 and 525278.3.peg.463

59. 1-tetradecanoyl-sn-glycerol 3-phosphate O-acyltransferase (n-C12:0), EC 2.3.1.51
   1-acyl-sn-glycerol 3-phosphate(2-) + Dodecanoyl-ACP (n-C12:0ACP) -> acyl carrier protein + 1,2-didodecanoyl-sn-glycerol 3-phosphate  (cytosol)
   Genes: 525278.3.peg.1043

60. CDP-diacylglycerol synthetase (n-C12:0), EC 2.7.7.41
   CTP + H+ + 1,2-didodecanoyl-sn-glycerol 3-phosphate -> CDP-1,2-didodecanoylglycerol + Diphosphate  (cytosol)
   Genes: 525278.3.peg.1207

61. Phosphatidylglycerol synthase (n-C12:0), EC 2.7.8.5
   CDP-1,2-didodecanoylglycerol + Glycerol 3-phosphate -> CMP + H+ + Phosphatidylglycerophosphate (didodecanoyl, n-C12:0)  (cytosol)
   Genes: 525278.3.peg.2119

62. Lysophospholipase L1 (2-acylglycerophosphotidate, n-C12:0)
   1-acyl-sn-glycerol 3-phosphate(2-) + H2O -> laurate + Glycerol 3-phosphate + H+  (cytosol)
   Genes: 525278.3.peg.1914 or 525278.3.peg.2586

63. glycerol-3-phosphate acyltransferase (C14:0), EC 2.3.1.15
   Glycerol 3-phosphate + Myristoyl-ACP (n-C14:0ACP) -> 1-tetradecanoyl-sn-glycerol 3-phosphate + acyl carrier protein  (cytosol)
   Genes: 525278.3.peg.2155 and 525278.3.peg.463

64. 1-tetradecanoyl-sn-glycerol 3-phosphate O-acyltransferase (n-C14:0), EC 2.3.1.51
   1-tetradecanoyl-sn-glycerol 3-phosphate + Myristoyl-ACP (n-C14:0ACP) -> acyl carrier protein + 1,2-ditetradecanoyl-sn-glycerol 3-phosphate  (cytosol)
   Genes: 525278.3.peg.1043

65. Lysophospholipase L1 (2-acylglycerophosphotidate, n-C14:0)
   1-tetradecanoyl-sn-glycerol 3-phosphate + H2O -> Glycerol 3-phosphate + H+ + tetradecanoate (n-C14:0)  (cytosol)
   Genes: 525278.3.peg.1914 or 525278.3.peg.2586

66. glycerol-3-phosphate acyltransferase (C14:1), EC 2.3.1.15
   Glycerol 3-phosphate + cis-tetradec-7-enoyl-[acyl-carrier protein] (n-C14:1) -> 1-tetradec-7-enoyl-sn-glycerol 3-phosphate + acyl carrier protein  (cytosol)
   Genes: 525278.3.peg.2155 and 525278.3.peg.463

67. 1-tetradec-7-enoyl-sn-glycerol 3-phosphate O-acyltransferase (n-C14:1), EC 2.3.1.51
   1-tetradec-7-enoyl-sn-glycerol 3-phosphate + cis-tetradec-7-enoyl-[acyl-carrier protein] (n-C14:1) -> acyl carrier protein + 1,2-ditetradec-7-enoyl-sn-glycerol 3-phosphate  (cytosol)
   Genes: 525278.3.peg.1043

68. CDP-diacylglycerol synthetase (n-C14:1), EC 2.7.7.41
   CTP + H+ + 1,2-ditetradec-7-enoyl-sn-glycerol 3-phosphate -> CDP-1,2-ditetradec-7-enoylglycerol + Diphosphate  (cytosol)
   Genes: 525278.3.peg.1207

69. Phosphatidylglycerol synthase (n-C14:1)
   CDP-1,2-ditetradec-7-enoylglycerol + Glycerol 3-phosphate -> CMP + H+ + Phosphatidylglycerophosphate (ditetradec-7-enoyl, n-C14:1)  (cytosol)
   Genes: 525278.3.peg.2119

70. Lysophospholipase L1 (2-acylglycerophosphotidate, n-C14:1)
   1-tetradec-7-enoyl-sn-glycerol 3-phosphate + H2O -> Glycerol 3-phosphate + H+ + tetradecenoate (n-C14:1)  (cytosol)
   Genes: 525278.3.peg.1914 or 525278.3.peg.2586

71. glycerol-3-phosphate acyltransferase (C16:0), EC 2.3.1.15
   Glycerol 3-phosphate + Palmitoyl-ACP (n-C16:0ACP) -> 1-hexadecanoyl-sn-glycerol 3-phosphate + acyl carrier protein  (cytosol)
   Genes: 525278.3.peg.2155 and 525278.3.peg.463

72. 1-hexadecanoyl-sn-glycerol 3-phosphate O-acyltransferase (n-C16:0), EC 2.3.1.51
   1-hexadecanoyl-sn-glycerol 3-phosphate + Palmitoyl-ACP (n-C16:0ACP) -> acyl carrier protein + 1,2-dihexadecanoyl-sn-glycerol 3-phosphate  (cytosol)
   Genes: 525278.3.peg.1043

73. Lysophospholipase L1 (2-acylglycerophosphotidate, n-C16:0)
   1-hexadecanoyl-sn-glycerol 3-phosphate + H2O -> Glycerol 3-phosphate + H+ + Hexadecanoate (n-C16:0)  (cytosol)
   Genes: 525278.3.peg.1914 or 525278.3.peg.2586

74. glycerol-3-phosphate acyltransferase (C16:1), EC 2.3.1.15
   Glycerol 3-phosphate + cis-hexadec-9-enoyl-[acyl-carrier protein] (n-C16:1) -> 1-hexadec-9-enoyl-sn-glycerol 3-phosphate + acyl carrier protein  (cytosol)
   Genes: 525278.3.peg.2155 and 525278.3.peg.463

75. 1-hexadec-7-enoyl-sn-glycerol 3-phosphate O-acyltransferase (n-C16:1), EC 2.3.1.51
   1-hexadec-9-enoyl-sn-glycerol 3-phosphate + cis-hexadec-9-enoyl-[acyl-carrier protein] (n-C16:1) -> acyl carrier protein + 1,2-dihexadec-9-enoyl-sn-glycerol 3-phosphate  (cytosol)
   Genes: 525278.3.peg.1043

76. CDP-diacylglycerol synthetase (n-C16:1), EC 2.7.7.41
   CTP + H+ + 1,2-dihexadec-9-enoyl-sn-glycerol 3-phosphate -> CDP-1,2-dihexadec-9-enoylglycerol + Diphosphate  (cytosol)
   Genes: 525278.3.peg.1207

77. Phosphatidylglycerol synthase (n-C16:1), EC 2.7.8.5
   CDP-1,2-dihexadec-9-enoylglycerol + Glycerol 3-phosphate -> CMP + H+ + Phosphatidylglycerophosphate (dihexadec-9-enoyl, n-C16:1)  (cytosol)
   Genes: 525278.3.peg.2119

78. Lysophospholipase L1 (2-acylglycerophosphotidate, n-C16:1)
   1-hexadec-9-enoyl-sn-glycerol 3-phosphate + H2O -> Glycerol 3-phosphate + H+ + Hexadecenoate (n-C16:1)  (cytosol)
   Genes: 525278.3.peg.1914 or 525278.3.peg.2586

79. glycerol-3-phosphate acyltransferase (C18:0), EC 2.3.1.15
   Glycerol 3-phosphate + Octadecanoyl-ACP (n-C18:0ACP) -> 1-octadecanoyl-sn-glycerol 3-phosphate + acyl carrier protein  (cytosol)
   Genes: 525278.3.peg.2155 and 525278.3.peg.463

80. 1-octadecanoyl-sn-glycerol 3-phosphate O-acyltransferase (n-C18:0), EC 2.3.1.51
   1-octadecanoyl-sn-glycerol 3-phosphate + Octadecanoyl-ACP (n-C18:0ACP) -> acyl carrier protein + 1,2-dioctadecanoyl-sn-glycerol 3-phosphate  (cytosol)
   Genes: 525278.3.peg.1043

81. Lysophospholipase L1 (2-acylglycerophosphotidate, n-C18:0)
   1-octadecanoyl-sn-glycerol 3-phosphate + H2O -> Glycerol 3-phosphate + H+ + octadecanoate (n-C18:0)  (cytosol)
   Genes: 525278.3.peg.1914 or 525278.3.peg.2586

82. glycerol-3-phosphate acyltransferase (C18:1), EC 2.3.1.15
   Glycerol 3-phosphate + cis-octadec-11-enoyl-[acyl-carrier protein] (n-C18:1) -> 1-octadec-11-enoyl-sn-glycerol 3-phosphate + acyl carrier protein  (cytosol)
   Genes: 525278.3.peg.2155 and 525278.3.peg.463

83. 1-octadec-7-enoyl-sn-glycerol 3-phosphate O-acyltransferase (n-C18:1), EC 2.3.1.51
   1-octadec-11-enoyl-sn-glycerol 3-phosphate + cis-octadec-11-enoyl-[acyl-carrier protein] (n-C18:1) -> acyl carrier protein + 1,2-dioctadec-11-enoyl-sn-glycerol 3-phosphate  (cytosol)
   Genes: 525278.3.peg.1043

84. CDP-diacylglycerol synthetase (n-C18:1), EC 2.7.7.41
   CTP + H+ + 1,2-dioctadec-11-enoyl-sn-glycerol 3-phosphate -> CDP-1,2-dioctadec-11-enoylglycerol + Diphosphate  (cytosol)
   Genes: 525278.3.peg.1207

85. Phosphatidylglycerol synthase (n-C18:1), EC 2.7.8.5
   CDP-1,2-dioctadec-11-enoylglycerol + Glycerol 3-phosphate -> CMP + H+ + Phosphatidylglycerophosphate (dioctadec-11-enoyl, n-C18:1)  (cytosol)
   Genes: 525278.3.peg.2119

86. Lysophospholipase L1 (2-acylglycerophosphotidate, n-C18:1)
   1-octadec-11-enoyl-sn-glycerol 3-phosphate + H2O -> Glycerol 3-phosphate + H+ + octadecenoate (n-C18:1)  (cytosol)
   Genes: 525278.3.peg.1914 or 525278.3.peg.2586

87. glycerol-3-phosphate cytidylyltransferase, EC 2.7.7.39
   CTP + Glycerol 3-phosphate + H+ -> CDPglycerol + Diphosphate  (cytosol)
   Genes: 525278.3.peg.885

88. Glycerol-3-Phosphate Dehydrogenase (NAD), EC 1.1.1.8, 1.1.1.94
   Glycerol 3-phosphate + NAD+ <-> Dihydroxyacetone phosphate + H+ + NADH  (cytosol)
   Genes: 525278.3.peg.360

89. Alkaline Phosphatase, EC 3.1.3, 3.1.3.1, 3.1.3.2
   Dihydroxyacetone phosphate + H2O -> glycerone + phosphate  (cytosol)
   Genes: 525278.3.peg.1647

90. glycerol-3-phosphate dehydrogenase (NADP), EC 1.1.1.94
   Glycerol 3-phosphate + NADP+ <-> Dihydroxyacetone phosphate + H+ + NADPH  (cytosol)
   Genes: 525278.3.peg.360

91. glycerol 3 phosphate oxidase, EC 1.1.3.21
   Glycerol 3-phosphate + O2 -> Dihydroxyacetone phosphate + Hydrogen peroxide  (cytosol)
   Genes: 525278.3.peg.203

92. diacylglycerol kinase (n-C12:0)
   1,2-Diacyl-sn-glycerol (didodecanoyl, n-C12:0) + ATP -> ADP + H+ + 1,2-didodecanoyl-sn-glycerol 3-phosphate  (cytosol)
   Genes: 525278.3.peg.1274

93. diacylglycerol kinase (n-C14:0)
   1,2-Diacyl-sn-glycerol (ditetradecanoyl, n-C14:0) + ATP -> ADP + H+ + 1,2-ditetradecanoyl-sn-glycerol 3-phosphate  (cytosol)
   Genes: 525278.3.peg.1274

94. diacylglycerol kinase (n-C14:1)
   1,2-Diacyl-sn-glycerol (ditetradec-7-enoyl, n-C14:1) + ATP -> ADP + H+ + 1,2-ditetradec-7-enoyl-sn-glycerol 3-phosphate  (cytosol)
   Genes: 525278.3.peg.1274

95. diacylglycerol kinase (n-C16:0), EC 2.7.1.107
   1,2-Diacyl-sn-glycerol (dihexadecanoyl, n-C16:0) + ATP -> ADP + H+ + 1,2-dihexadecanoyl-sn-glycerol 3-phosphate  (cytosol)
   Genes: 525278.3.peg.1274

96. diacylglycerol kinase (n-C16:1)
   1,2-Diacyl-sn-glycerol (dihexadec-9-enoyl, n-C16:1) + ATP -> ADP + H+ + 1,2-dihexadec-9-enoyl-sn-glycerol 3-phosphate  (cytosol)
   Genes: 525278.3.peg.1274

97. diacylglycerol kinase (n-C18:0)
   1,2-Diacyl-sn-glycerol (dioctadecanoyl, n-C18:0) + ATP -> ADP + H+ + 1,2-dioctadecanoyl-sn-glycerol 3-phosphate  (cytosol)
   Genes: 525278.3.peg.1274

98. diacylglycerol kinase (n-C18:1)
   1,2-Diacyl-sn-glycerol (dioctadec-11-enoyl, n-C18:1) + ATP -> ADP + H+ + 1,2-dioctadec-11-enoyl-sn-glycerol 3-phosphate  (cytosol)
   Genes: 525278.3.peg.1274

99. Glycerophosphodiester Phosphodiesterase (Glycerophosphocholine), EC 3.1.4.2, 3.1.4.46
   sn-Glycero-3-phosphocholine + H2O -> Choline + Glycerol 3-phosphate + H+  (cytosol)
   Genes: 525278.3.peg.1639 or 525278.3.peg.227 or 525278.3.peg.44

100. anteisoheptadecanoyl-Diacylglycerol kinase
   1,2-Dianteisoheptadecanoyl-sn-glycerol + ATP -> ADP + H+ + 1,2-dianteisoheptadecanoyl-sn-glycerol 3-phosphate (14-methyl-hexadecanoyl, anteiso-C17)  (cytosol)
   Genes: 525278.3.peg.1274

101. anteisopentadecanoyl-Diacylglycerol kinase
   1,2-Dianteisopentadecanoyl-sn-glycerol + ATP -> ADP + H+ + 1,2-dianteisopentadecanoyl-sn-glycerol 3-phosphate (12-methyl-tetradecanoyl, anteiso-C15)  (cytosol)
   Genes: 525278.3.peg.1274

102. isoheptadecanoyl-Diacylglycerol kinase
   1,2-Diisoheptadecanoyl-sn-glycerol + ATP -> ADP + H+ + 1,2-diisoheptadecanoyl-sn-glycerol 3-phosphate (15-methyl-hexadecanoyl, iso-C17)  (cytosol)
   Genes: 525278.3.peg.1274

103. isohexadecanoyl-Diacylglycerol kinase
   1,2-Diisohexadecanoyl-sn-glycerol + ATP -> ADP + H+ + 1,2-diisohexadecanoyl-sn-glycerol 3-phosphate (14-methyl-pentadecanoyl, iso-C16)  (cytosol)
   Genes: 525278.3.peg.1274

104. isopentadecanoyl-Diacylglycerol kinase
   1,2-Diisopentadecanoyl-sn-glycerol + ATP -> ADP + H+ + 1,2-diisopentadecanoyl-sn-glycerol 3-phosphate (13-methyl-tetradecanoyl, iso-C15)  (cytosol)
   Genes: 525278.3.peg.1274

105. isotetradecanoyl-Diacylglycerol kinase
   1,2-Diisotetradecanoyl-sn-glycerol + ATP -> ADP + H+ + 1,2-diisotetradecanoyl-sn-glycerol 3-phosphate (12-methyl-tridecanoyl, iso-C14)  (cytosol)
   Genes: 525278.3.peg.1274

106. Lysophospholipase L1 (2-acylglycerophosphoethanolamine, n-C12:0)
   1-Acyl-sn-glycero-3-phosphoethanolamine (n-C12:0) + H2O -> laurate + sn-Glycero-3-phosphoethanolamine + H+  (cytosol)
   Genes: 525278.3.peg.1914 or 525278.3.peg.2586

107. Glycerophosphodiester phosphodiesterase (Glycerophosphoethanolamine), EC 3.1.4.2, 3.1.4.46
   sn-Glycero-3-phosphoethanolamine + H2O -> Ethanolamine + Glycerol 3-phosphate + H+  (cytosol)
   Genes: 525278.3.peg.1639 or 525278.3.peg.227 or 525278.3.peg.44

108. Lysophospholipase L1 (2-acylglycerophosphoethanolamine, n-C14:0)
   1-Acyl-sn-glycero-3-phosphoethanolamine (n-C14:0) + H2O -> sn-Glycero-3-phosphoethanolamine + H+ + tetradecanoate (n-C14:0)  (cytosol)
   Genes: 525278.3.peg.1914 or 525278.3.peg.2586

109. Lysophospholipase L1 (2-acylglycerophosphoethanolamine, n-C14:1)
   1-Acyl-sn-glycero-3-phosphoethanolamine (n-C14:1) + H2O -> sn-Glycero-3-phosphoethanolamine + H+ + tetradecenoate (n-C14:1)  (cytosol)
   Genes: 525278.3.peg.1914 or 525278.3.peg.2586

110. Lysophospholipase L1 (2-acylglycerophosphoethanolamine, n-C16:0)
   1-Acyl-sn-glycero-3-phosphoethanolamine (n-C16:0) + H2O -> sn-Glycero-3-phosphoethanolamine + H+ + Hexadecanoate (n-C16:0)  (cytosol)
   Genes: 525278.3.peg.1914 or 525278.3.peg.2586

111. Lysophospholipase L1 (2-acylglycerophosphoethanolamine, n-C16:1)
   1-Acyl-sn-glycero-3-phosphoethanolamine (n-C16:1) + H2O -> sn-Glycero-3-phosphoethanolamine + H+ + Hexadecenoate (n-C16:1)  (cytosol)
   Genes: 525278.3.peg.1914 or 525278.3.peg.2586

112. Lysophospholipase L1 (2-acylglycerophosphoethanolamine, n-C18:0)
   1-Acyl-sn-glycero-3-phosphoethanolamine (n-C18:0) + H2O -> sn-Glycero-3-phosphoethanolamine + H+ + octadecanoate (n-C18:0)  (cytosol)
   Genes: 525278.3.peg.1914 or 525278.3.peg.2586

113. Lysophospholipase L1 (2-acylglycerophosphoethanolamine, n-C18:1)
   1-Acyl-sn-glycero-3-phosphoethanolamine (n-C18:1) + H2O -> sn-Glycero-3-phosphoethanolamine + H+ + octadecenoate (n-C18:1)  (cytosol)
   Genes: 525278.3.peg.1914 or 525278.3.peg.2586

114. Lysophospholipase L1 (2-acylglycerophosphoglycerol, n-C12:0)
   1-Acyl-sn-glycero-3-phosphoglycerol (n-C12:0) + H2O -> laurate + Glycerophosphoglycerol + H+  (cytosol)
   Genes: 525278.3.peg.1914 or 525278.3.peg.2586

115. Glycerophosphodiester phosphodiesterase (Glycerophosphoglycerol), EC 3.1.4.46
   Glycerophosphoglycerol + H2O -> Glycerol 3-phosphate + Glycerol + H+  (cytosol)
   Genes: 525278.3.peg.1639 or 525278.3.peg.227 or 525278.3.peg.44

116. Lysophospholipase L1 (2-acylglycerophosphoglycerol, n-C14:0)
   1-Acyl-sn-glycero-3-phosphoglycerol (n-C14:0) + H2O -> Glycerophosphoglycerol + H+ + tetradecanoate (n-C14:0)  (cytosol)
   Genes: 525278.3.peg.1914 or 525278.3.peg.2586

117. Lysophospholipase L1 (2-acylglycerophosphoglycerol, n-C14:1)
   1-Acyl-sn-glycero-3-phosphoglycerol (n-C14:1) + H2O -> Glycerophosphoglycerol + H+ + tetradecenoate (n-C14:1)  (cytosol)
   Genes: 525278.3.peg.1914 or 525278.3.peg.2586

118. Lysophospholipase L1 (2-acylglycerophosphoglycerol, n-C16:0)
   1-Acyl-sn-glycero-3-phosphoglycerol (n-C16:0) + H2O -> Glycerophosphoglycerol + H+ + Hexadecanoate (n-C16:0)  (cytosol)
   Genes: 525278.3.peg.1914 or 525278.3.peg.2586

119. Lysophospholipase L1 (2-acylglycerophosphoglycerol, n-C16:1)
   1-Acyl-sn-glycero-3-phosphoglycerol (n-C16:1) + H2O -> Glycerophosphoglycerol + H+ + Hexadecenoate (n-C16:1)  (cytosol)
   Genes: 525278.3.peg.1914 or 525278.3.peg.2586

120. Lysophospholipase L1 (2-acylglycerophosphoglycerol, n-C18:0)
   1-Acyl-sn-glycero-3-phosphoglycerol (n-C18:0) + H2O -> Glycerophosphoglycerol + H+ + octadecanoate (n-C18:0)  (cytosol)
   Genes: 525278.3.peg.1914 or 525278.3.peg.2586

121. Lysophospholipase L1 (2-acylglycerophosphoglycerol, n-C18:1)
   1-Acyl-sn-glycero-3-phosphoglycerol (n-C18:1) + H2O -> Glycerophosphoglycerol + H+ + octadecenoate (n-C18:1)  (cytosol)
   Genes: 525278.3.peg.1914 or 525278.3.peg.2586

122. Lysophospholipase L2 (2-acylglycerophosphotidate, n-C12:0), EC 3.1.1.5
   2-dodecanoyl-sn-glycerol 3-phosphate + H2O -> laurate + Glycerol 3-phosphate + 2 H+  (cytosol)
   Genes: 525278.3.peg.1914 or 525278.3.peg.2586

123. Lysophospholipase L2 (2-acylglycerophosphotidate, n-C14:0), EC 3.1.1.5
   2-tetradecanoyl-sn-glycerol 3-phosphate + H2O -> Glycerol 3-phosphate + 2 H+ + tetradecanoate (n-C14:0)  (cytosol)
   Genes: 525278.3.peg.1914 or 525278.3.peg.2586

124. Lysophospholipase L2 (2-acylglycerophosphotidate, n-C14:1), EC 3.1.1.5
   2-tetradec-7-enoyl-sn-glycerol 3-phosphate + H2O -> Glycerol 3-phosphate + 2 H+ + tetradecenoate (n-C14:1)  (cytosol)
   Genes: 525278.3.peg.1914 or 525278.3.peg.2586

125. Lysophospholipase L2 (2-acylglycerophosphotidate, n-C16:0), EC 3.1.1.5
   2-hexadecanoyl-sn-glycerol 3-phosphate + H2O -> Glycerol 3-phosphate + 2 H+ + Hexadecanoate (n-C16:0)  (cytosol)
   Genes: 525278.3.peg.1914 or 525278.3.peg.2586

126. Lysophospholipase L2 (2-acylglycerophosphotidate, n-C16:1)
   2-hexadec-9-enoyl-sn-glycerol 3-phosphate + H2O -> Glycerol 3-phosphate + 2 H+ + Hexadecenoate (n-C16:1)  (cytosol)
   Genes: 525278.3.peg.1914 or 525278.3.peg.2586

127. Lysophospholipase L2 (2-acylglycerophosphotidate, n-C18:0), EC 3.1.1.5
   2-octadecanoyl-sn-glycerol 3-phosphate + H2O -> Glycerol 3-phosphate + 2 H+ + octadecanoate (n-C18:0)  (cytosol)
   Genes: 525278.3.peg.1914 or 525278.3.peg.2586

128. Lysophospholipase L2 (2-acylglycerophosphotidate, n-C18:1)
   2-octadec-11-enoyl-sn-glycerol 3-phosphate + H2O -> Glycerol 3-phosphate + 2 H+ + octadecenoate (n-C18:1)  (cytosol)
   Genes: 525278.3.peg.1914 or 525278.3.peg.2586

129. Lysophospholipase L2 (2-acylglycerophosphoethanolamine, n-C12:0)
   2-Acyl-sn-glycero-3-phosphoethanolamine (n-C12:0) + H2O -> laurate + sn-Glycero-3-phosphoethanolamine + H+  (cytosol)
   Genes: 525278.3.peg.1914 or 525278.3.peg.2586

130. Lysophospholipase L2 (2-acylglycerophosphoethanolamine, n-C14:0)
   2-Acyl-sn-glycero-3-phosphoethanolamine (n-C14:0) + H2O -> sn-Glycero-3-phosphoethanolamine + H+ + tetradecanoate (n-C14:0)  (cytosol)
   Genes: 525278.3.peg.1914 or 525278.3.peg.2586

131. Lysophospholipase L2 (2-acylglycerophosphoethanolamine, n-C14:1)
   2-Acyl-sn-glycero-3-phosphoethanolamine (n-C14:1) + H2O -> sn-Glycero-3-phosphoethanolamine + H+ + tetradecenoate (n-C14:1)  (cytosol)
   Genes: 525278.3.peg.1914 or 525278.3.peg.2586

132. Lysophospholipase L2 (2-acylglycerophosphoethanolamine, n-C16:0), EC 3.1.1.5
   2-Acyl-sn-glycero-3-phosphoethanolamine (n-C16:0) + H2O -> sn-Glycero-3-phosphoethanolamine + H+ + Hexadecanoate (n-C16:0)  (cytosol)
   Genes: 525278.3.peg.1914 or 525278.3.peg.2586

133. Lysophospholipase L2 (2-acylglycerophosphoethanolamine, n-C16:1)
   2-Acyl-sn-glycero-3-phosphoethanolamine (n-C16:1) + H2O -> sn-Glycero-3-phosphoethanolamine + H+ + Hexadecenoate (n-C16:1)  (cytosol)
   Genes: 525278.3.peg.1914 or 525278.3.peg.2586

134. Lysophospholipase L2 (2-acylglycerophosphoethanolamine, n-C18:0), EC 3.1.1.5
   2-Acyl-sn-glycero-3-phosphoethanolamine (n-C18:0) + H2O -> sn-Glycero-3-phosphoethanolamine + H+ + octadecanoate (n-C18:0)  (cytosol)
   Genes: 525278.3.peg.1914 or 525278.3.peg.2586

135. Lysophospholipase L2 (2-acylglycerophosphoethanolamine, n-C18:1)
   2-Acyl-sn-glycero-3-phosphoethanolamine (n-C18:1) + H2O -> sn-Glycero-3-phosphoethanolamine + H+ + octadecenoate (n-C18:1)  (cytosol)
   Genes: 525278.3.peg.1914 or 525278.3.peg.2586

136. Lysophospholipase L2 (2-acylglycerophosphoglycerol, n-C12:0)
   2-Acyl-sn-glycero-3-phosphoglycerol (n-C12:0) + H2O -> laurate + Glycerophosphoglycerol + H+  (cytosol)
   Genes: 525278.3.peg.1914 or 525278.3.peg.2586

137. Lysophospholipase L2 (2-acylglycerophosphoglycerol, n-C14:0)
   2-Acyl-sn-glycero-3-phosphoglycerol (n-C14:0) + H2O -> Glycerophosphoglycerol + H+ + tetradecanoate (n-C14:0)  (cytosol)
   Genes: 525278.3.peg.1914 or 525278.3.peg.2586

138. Lysophospholipase L2 (2-acylglycerophosphoglycerol, n-C14:1)
   2-Acyl-sn-glycero-3-phosphoglycerol (n-C14:1) + H2O -> Glycerophosphoglycerol + H+ + tetradecenoate (n-C14:1)  (cytosol)
   Genes: 525278.3.peg.1914 or 525278.3.peg.2586

139. Lysophospholipase L2 (2-acylglycerophosphoglycerol, n-C16:0)
   2-Acyl-sn-glycero-3-phosphoglycerol (n-C16:0) + H2O -> Glycerophosphoglycerol + H+ + Hexadecanoate (n-C16:0)  (cytosol)
   Genes: 525278.3.peg.1914 or 525278.3.peg.2586

140. Lysophospholipase L2 (2-acylglycerophosphoglycerol, n-C16:1)
   2-Acyl-sn-glycero-3-phosphoglycerol (n-C16:1) + H2O -> Glycerophosphoglycerol + H+ + Hexadecenoate (n-C16:1)  (cytosol)
   Genes: 525278.3.peg.1914 or 525278.3.peg.2586

141. Lysophospholipase L2 (2-acylglycerophosphoglycerol, n-C18:0)
   2-Acyl-sn-glycero-3-phosphoglycerol (n-C18:0) + H2O -> Glycerophosphoglycerol + H+ + octadecanoate (n-C18:0)  (cytosol)
   Genes: 525278.3.peg.1914 or 525278.3.peg.2586

142. Lysophospholipase L2 (2-acylglycerophosphoglycerol, n-C18:1)
   2-Acyl-sn-glycero-3-phosphoglycerol (n-C18:1) + H2O -> Glycerophosphoglycerol + H+ + octadecenoate (n-C18:1)  (cytosol)
   Genes: 525278.3.peg.1914 or 525278.3.peg.2586

Genes: 525278.3.peg.9, 525278.3.peg.1043, 525278.3.peg.1647, 525278.3.peg.925, 525278.3.peg.1472, 525278.3.peg.494, 525278.3.peg.1274, 525278.3.peg.1207, 525278.3.peg.2155, 525278.3.peg.463, 525278.3.peg.885, 525278.3.peg.360, 525278.3.peg.203, 525278.3.peg.1741, 525278.3.peg.2124, 525278.3.peg.671, 525278.3.peg.202, 525278.3.peg.1639, 525278.3.peg.227, 525278.3.peg.44, 525278.3.peg.1914, 525278.3.peg.2586, 525278.3.peg.2119

Subsystem: Glycerophospholipid metabolism